Cardiolipin Biosynthesis CL(i-16:0/a-17:0/i-22:0/i-22:0) (PW375149)

Organism: Homo sapiens
Category: Metabolic

Reactions among these elements:
1. Dihydroxyacetone phosphate + NADH => Glycerol 3-phosphate + NAD; catalyst: Glycerol-3-phosphate dehydrogenase [NAD(+)], cytoplasmic (GPD1)

Proteins:
Glycerol-3-phosphate dehydrogenase [NAD(+)], cytoplasmic (GPD1, P21695); 1-Acyl-sn-glycerol-3-phosphate acyltransferase epsilon (AGPAT5, Q9NUQ2); Phosphatidate cytidylyltransferase 2 (CDS2, O95674); CDP-diacylglycerol--glycerol-3-phosphate 3-phosphatidyltransferase, mitochondrial (PGS1, Q32NB8); Phosphatidylglycerophosphatase and protein-tyrosine phosphatase 1 (PTPMT1, Q8WUK0); Cardiolipin synthase (CRLS1, Q9UJA2); Glycerol-3-phosphate acyltransferase

Genes in the diagram:
GPAM

Metabolites:
Anteisoheptadecanoyl-CoA; CDP-DG(i-16:0/a-17:0); CDP-DG(i-22:0/i-22:0); Coenzyme A; Cytidine monophosphate; Cytidine triphosphate; Dihydroxyacetone phosphate; Glycerol 3-phosphate; Hydrogen Ion; Isohexadecanoyl-CoA; NAD; NADH; PG(16:0/16:0); Phosphate; Pyrophosphate; Water

Description:
Cardiolipin (CL) is an important component of the inner mitochondrial membrane where it constitutes about 20% of the total lipid composition. It is essential for the optimal function of numerous enzymes that are involved in mitochondrial energy metabolism (Wikipedia). Cardiolipin biosynthesis occurs mainly in the mitochondria, but there also exists an alternative synthesis route for CDP-diacylglycerol that takes place in the endoplasmic reticulum. This second route may supplement this pathway. All membrane-localized enzymes are coloured dark green in the image. First, dihydroxyacetone phosphate (or glycerone phosphate) from glycolysis is used by the cytosolic enzyme glycerol-3-phosphate dehydrogenase [NAD(+)] to synthesize sn-glycerol 3-phosphate. Second, the mitochondrial outer membrane enzyme glycerol-3-phosphate acyltransferase esterifies an acyl-group to the sn-1 position of sn-glycerol 3-phosphate to form 1-acyl-sn-glycerol 3-phosphate (lysophosphatidic acid or LPA). Third, the enzyme 1-acyl-sn-glycerol-3-phosphate acyltransferase converts LPA into phosphatidic acid (PA or 1,2-diacyl-sn-glycerol 3-phosphate) by esterifying an acyl-group to the sn-2 position of the glycerol backbone. PA is then transferred to the inner mitochondrial membrane to continue cardiolipin synthesis. Fourth, magnesium-dependent phosphatidate cytidylyltransferase catalyzes the conversion of PA into CDP-diacylglycerol. Fifth, CDP-diacylglycerol--glycerol-3-phosphate 3-phosphatidyltransferase synthesizes phosphatidylglycerophosphate (PGP). Sixth, phosphatidylglycerophosphatase and protein-tyrosine phosphatase dephosphorylates PGP to form phosphatidylglycerol (PG). Last, cardiolipin synthase catalyzes the synthesis of cardiolipin by transferring a phosphatidyl group from a second CDP-diacylglycerol to PG. It requires a divalent metal cation cofactor.

References:
PMID 16678169, PMID 21173190, PMID 22409430, PMID 18238778